LrGG_Model (egreen18/LrGG_GEM): Carbohydrates and related molecules
Organism: an organism or community that the file does not name
12 reactions and 12 genes.
The model file names no subsystems; reactions are grouped by the subsystem or pathway that their identifiers have in BiGG, VMH, KEGG or MetaCyc, so a group may be only a fragment of its pathway.

1. Aldehyde dehydrogenase  aminoacetaldehyde  NAD
   H2O + NAD+ + Aminoacetaldehyde => H+ + NADH + Glycine  (cytosol)

2. Arabinose reductase, EC 1.1.1.2, 1.1.1.21
   H+ + NADPH + L-Arabinose <=> NADP+ + L Arabinitol  (cytosol)
   Genes: lcl_NC_013198_1_prot_WP_014568993_1_263

3. Beta glucosidase  cellobiose, EC 3.2.1.21, 3.2.1.74
   H2O + Cellobiose => 2 D-Glucose  (extracellular space)
   Genes: lcl_NC_013198_1_prot_WP_014569441_1_1021

4. Beta glucosidase  methyl alpha D glucoside, EC 3.2.1.21
   H2O + Alpha Methyl D glucoside => D-Glucose + Methanol  (extracellular space)
   Genes: lcl_NC_013198_1_prot_WP_014569441_1_1021

5. Beta glucosidase, EC 3.2.1.21
   H2O + Beta Methylglucoside => D-Glucose + Methanol  (extracellular space)
   Genes: lcl_NC_013198_1_prot_WP_014569441_1_1021

6. Glyoxalate carboligase, EC 4.1.1.47
   H+ + 2 Glyoxylate => CO2 + 2 Hydroxy 3 oxopropanoate  (cytosol)
   Genes: lcl_NC_013198_1_prot_WP_014569142_1_514

7. 2 hydroxy 3 oxopropionate reductase  NAD, EC 1.1.1, 1.1.1.60
   NAD+ + (R)-Glycerate <=> H+ + NADH + 2 Hydroxy 3 oxopropanoate  (cytosol)
   Genes: lcl_NC_013198_1_prot_WP_014568999_1_293

8. Gluconokinase, EC 2.7.1.12
   ATP + D Gluconate => ADP + H+ + 6-Phospho-D-gluconate  (cytosol)
   Genes: lcl_NC_013198_1_prot_WP_014568996_1_280

9. Inositol catabolic reactions  lumped
   ATP + 2-Inosose => ADP + 2 H+ + Malonate semialdehyde + Dihydroxyacetone phosphate  (cytosol)
   Genes: lcl_NC_013198_1_prot_WP_005685331_1_268 and lcl_NC_013198_1_prot_WP_005685332_1_269 and lcl_NC_013198_1_prot_WP_005685334_1_270 and lcl_NC_013198_1_prot_WP_005685339_1_274

10. Maltodextrin glucosidase  dextrin
   2 H2O + Dextrin => 2 D-Glucose  (cytosol)
   Genes: lcl_NC_013198_1_prot_WP_014570165_1_2623

11. B phosphoglucomutase, EC 5.4.2.6
   Beta D glucose 6 phosphate <=> Beta D Glucose 1 phosphate  (cytosol)
   Genes: lcl_NC_013198_1_prot_WP_014569379_1_903

12. Salicin 6 phosphate glucohydrolase, EC 3.2.1.86
   H2O + Salicin 6-phosphate => 2 Hydroxymethyl phenol + D-Glucose 6-phosphate  (cytosol)
   Genes: lcl_NC_013198_1_prot_WP_005687414_1_166

Genes: lcl_NC_013198_1_prot_WP_014568993_1_263, lcl_NC_013198_1_prot_WP_014569441_1_1021, lcl_NC_013198_1_prot_WP_014569142_1_514, lcl_NC_013198_1_prot_WP_014568996_1_280, lcl_NC_013198_1_prot_WP_014568999_1_293, lcl_NC_013198_1_prot_WP_005685331_1_268, lcl_NC_013198_1_prot_WP_005685332_1_269, lcl_NC_013198_1_prot_WP_005685334_1_270, lcl_NC_013198_1_prot_WP_005685339_1_274, lcl_NC_013198_1_prot_WP_014570165_1_2623, lcl_NC_013198_1_prot_WP_014569379_1_903, lcl_NC_013198_1_prot_WP_005687414_1_166